Path2Models BMID000000141744: Dioxin degradation
Organism: Desulfarculus baarsii (strain ATCC 33931 / DSM 2075 / VKM B-1802 / 2st14)
2 reactions and 1 gene.
The model assigns no subsystems; reactions are grouped by the KEGG pathway of their KEGG reaction, so a group may be only a fragment of its pathway. Arrows are two-way because the pipeline did not curate directions.

1. acetaldehyde:NAD+ oxidoreductase (CoA-acetylating) (MNXR353_i), EC 1.2.1.10
   H(+) + NADH(2-) + acetyl-CoA(4-) <=> CoA + acetaldehyde + NAD(+)  (intracellular)
   Genes: MetaCyc_GH2J_1281_MONOMER

2. 4-Oxalocrotonate carboxy-lyase (MNXR59375_i), EC 4.1.1.77
   H(+) + (3E)-2-oxohex-3-enedioate <=> CO(2) + 2-Hydroxy-2,4-pentadienoate  (intracellular)